Transport, Inner Membrane in an organism or community that the file does not name
Subsystem of EcuniculiEC2 (maureencarey/paradigm), a genome-scale metabolic model of an organism or community that the file does not name. It holds 7 reactions and 1 gene.
The model file names no subsystems; reactions are grouped by the subsystem or pathway that their identifiers have in BiGG, VMH, KEGG or MetaCyc, so a group may be only a fragment of its pathway.

reaction | equation | compartment | EC | gene rule | PMID
PS140abcpp: Phosphatidylserine transport via ABC system (n-C14:0, periplasm) | ATP [cytosol] + H2O [cytosol] + Phosphatidylserine (ditetradecanoyl, n-C14:0) [cytosol] -> ADP [cytosol] + H+ [cytosol] + Phosphate [cytosol] + Phosphatidylserine (ditetradecanoyl, n-C14:0) [periplasm] | several | - | AEWQ_030150-t26_1-p1 | -
PS180abcpp: Phosphatidylserine transport via ABC system (n-C18:0, periplasm) | ATP [cytosol] + H2O [cytosol] + Phosphatidylserine (dioctadecanoyl, n-C18:0) [cytosol] -> ADP [cytosol] + H+ [cytosol] + Phosphate [cytosol] + Phosphatidylserine (dioctadecanoyl, n-C18:0) [periplasm] | several | - | AEWQ_030150-t26_1-p1 | -
PS141abcpp: Phosphatidylserine transport via ABC system (n-C14:1, periplasm) | ATP [cytosol] + H2O [cytosol] + Phosphatidylserine (ditetradec-7-enoyl, n-C14:1) [cytosol] -> ADP [cytosol] + H+ [cytosol] + Phosphate [cytosol] + Phosphatidylserine (ditetradec-7-enoyl, n-C14:1) [periplasm] | several | - | AEWQ_030150-t26_1-p1 | -
PS161abcpp: Phosphatidylserine transport via ABC system (n-C16:1, periplasm) | ATP [cytosol] + H2O [cytosol] + Phosphatidylserine (dihexadec-9-enoyl, n-C16:1) [cytosol] -> ADP [cytosol] + H+ [cytosol] + Phosphate [cytosol] + Phosphatidylserine (dihexadec-9-enoyl, n-C16:1) [periplasm] | several | - | AEWQ_030150-t26_1-p1 | -
PS120abcpp: Phosphatidylserine transport via ABC system (n-C12:0, periplasm) | ATP [cytosol] + H2O [cytosol] + Phosphatidylserine (didodecanoyl, n-C12:0) [cytosol] -> ADP [cytosol] + H+ [cytosol] + Phosphate [cytosol] + Phosphatidylserine (didodecanoyl, n-C12:0) [periplasm] | several | - | AEWQ_030150-t26_1-p1 | -
PS160abcpp: Phosphatidylserine transport via ABC system (n-C16:0, periplasm) | ATP [cytosol] + H2O [cytosol] + Phosphatidylserine (dihexadecanoyl, n-C16:0) [cytosol] -> ADP [cytosol] + H+ [cytosol] + Phosphate [cytosol] + Phosphatidylserine (dihexadecanoyl, n-C16:0) [periplasm] | several | - | AEWQ_030150-t26_1-p1 | -
PS181abcpp: Phosphatidylserine transport via ABC system (n-C18:1, periplasm) | ATP [cytosol] + H2O [cytosol] + Phosphatidylserine (dioctadec-11-enoyl, n-C18:1) [cytosol] -> ADP [cytosol] + H+ [cytosol] + Phosphate [cytosol] + Phosphatidylserine (dioctadec-11-enoyl, n-C18:1) [periplasm] | several | - | AEWQ_030150-t26_1-p1 | -